Lactobacillus plantarum strain Nizo2889 (Tjmoutinho/Lactobacillus): Reactions with no subsystem (part 1 of 2)
Organism: Lactiplantibacillus plantarum
288 reactions and 248 genes.

- H2O + N-Acyl-L-aspartate <-> L-Aspartate + Carboxylic acid in the cytosol. N-Acyl-L-aspartate amidohydrolase (EC 3.5.1.15), encoded by 1590_._221_._peg_._1053.
- H2O + gly-asp-L <-> Glycine + L-Aspartate in the cytosol. aminopeptidase (EC 3.4.13.18), encoded by 1590_._221_._peg_._291 or 1590_._221_._peg_._2503.
- H2O + Gly-Phe <-> Glycine + L-Phenylalanine in the cytosol. Gly-Phe aminopeptidase (EC 3.4.11.2), encoded by 1590_._221_._peg_._291 or 1590_._221_._peg_._2503.
- H2O + L-alanylglycine <-> Glycine + L-Alanine in the cytosol. aminopeptidase (EC 3.4.13.18), encoded by 1590_._221_._peg_._291 or 1590_._221_._peg_._2503.
- H2O + Gly-Tyr <-> Glycine + L-Tyrosine in the cytosol. Gly-Try aminopeptidase (EC 3.4.11.2), encoded by 1590_._221_._peg_._291 or 1590_._221_._peg_._2503.
- H2O + Gly-Gln <-> Glycine + L-Glutamine in the cytosol. aminopeptidase (EC 3.4.13.18), encoded by 1590_._221_._peg_._291 or 1590_._221_._peg_._2503.
- H2O + Gly-Cys <-> Glycine + L-Cysteine in the cytosol. Gly-Cys aminopeptidase (EC 3.4.11.2), encoded by 1590_._221_._peg_._291 or 1590_._221_._peg_._2503.
- H2O + gly-glu-L <-> L-Glutamate + Glycine in the cytosol. methionyl aminopeptidase, encoded by 1590_._221_._peg_._291 or 1590_._221_._peg_._2503.
- ATP + L-Glutamate + 10-Formyltetrahydrofolate -> ADP + Phosphate + H+ + 10-Formyl-THF-L-glutamate in the cytosol. 10-Formyltetrahydrofolate:L-glutamate ligase (ADP-forming) (EC 6.3.2.12, 6.3.2.17), encoded by (1590_._221_._peg_._1548 or 1590_._221_._peg_._2797) and (1590_._221_._peg_._1548 or 1590_._221_._peg_._2797).
- H2O + ala-L-glu-L <-> L-Glutamate + L-Alanine in the cytosol. methionyl aminopeptidase, encoded by 1590_._221_._peg_._291 or 1590_._221_._peg_._2503.
- 2-Oxoglutarate + 4-Hydroxy-L-glutamate <-> L-Glutamate + 4-Hydroxy-2-oxoglutarate in the cytosol. 4-Hydroxy-L-glutamate:2-oxoglutarate aminotransferase (EC 2.6.1.23), encoded by 1590_._221_._peg_._1846 or 1590_._221_._peg_._2183 or 1590_._221_._peg_._3146 or 1590_._221_._peg_._3147 or 1590_._221_._peg_._631 or 1590_._221_._peg_._633 or 1590_._221_._peg_._653.
- ATP + L-Glutamate + H+ <-> ADP + L-Glutamyl 1-phosphate in the cytosol. ATP:L-glutamate 1-phosphotransferase (EC 2.7.2.13), encoded by 1590_._221_._peg_._1771.
- 41.2914 ATP + 0.00793966 NAD + 0.00793966 NADP + 0.00793966 CoA + 0.00793966 FAD + 0.00793966 Pyridoxal phosphate + 0.00793966 S-Adenosyl-L-methionine + 0.261005 L-Glutamate + 0.00793966 Heme + 0.00793966 Mn2+ + 0.409331 Glycine + 0.00793966 Zn2+ + 0.267561 L-Alanine + 0.0424026 GTP + 0.323695 L-Lysine + 0.148326 L-Aspartate + 0.00793966 GSH + 0.00793966 Sulfate + 0.193398 L-Arginine + 0.0261242 CTP + 0.261005 L-Glutamine + 0.216753 L-Serine + 0.00793966 TPP + 0.00793966 Cu2+ + 0.113498 L-Methionine + 0.0282247 UTP + 0.00793966 Ca2+ + 0.0544956 L-Tryptophan + 0.176189 L-Phenylalanine + 41.257 H+ + 0.11104 L-Tyrosine + 0.056954 L-Cysteine + 0.00793966 Tetrahydrofolate + 0.00793966 Cl- + 0.34746 L-Leucine + 0.0149505 dATP + 0.00793966 Putrescine + 0.0819482 L-Histidine + 0.161028 L-Proline + 0.148326 L-Asparagine + 0.00793966 Co2+ + 0.307716 L-Valine + 0.186842 L-Threonine + 0.00793966 Calomide + 0.00793966 10-Formyltetrahydrofolate + 0.00793966 K+ + 0.00793966 Riboflavin + 0.0119244 dGTP + 0.00793966 Mg + 0.00793966 Spermidine + 0.270429 L-Isoleucine + 0.00793966 5-Methyltetrahydrofolate + 0.0119244 dCTP + 0.0149505 TTP + 0.00793966 Siroheme + 0.00180606 Bactoprenyl diphosphate + 0.00793966 Fe2+ + 0.00793966 fe3 + 0.00180606 tcam + 0.00793966 ACP + 0.00793966 2-Demethylmenaquinone 8 + 0.00793966 Menaquinone 8 + 0.00858713 phosphatidylethanolamine dioctadecanoyl + 0.00858713 Phosphatidylglycerol dioctadecanoyl + 0.00793966 Ubiquinone-8 + 0.00180606 Peptidoglycan polymer (n subunits) + 0.00180606 glycerol teichoic acid (n=45), linked, unsubstituted + 0.00180606 glycerol teichoic acid (n=45), linked, D-ala substituted + 0.00180606 glycerol teichoic acid (n=45), linked, glucose substituted + 0.00858713 Diisoheptadecanoylphosphatidylethanolamine + 0.00858713 Dianteisoheptadecanoylphosphatidylethanolamine + 0.00858713 Diisoheptadecanoylphosphatidylglycerol + 0.00858713 Dianteisoheptadecanoylphosphatidylglycerol + 0.00180606 Stearoyllipoteichoic acid (n=24), linked, unsubstituted + 0.00180606 Isoheptadecanoyllipoteichoic acid (n=24), linked, unsubstituted + 0.00180606 Anteisoheptadecanoyllipoteichoic acid (n=24), linked, unsubstituted + 0.00180606 Stearoyllipoteichoic acid (n=24), linked, glucose substituted + 0.00180606 Isoheptadecanoyllipoteichoic acid (n=24), linked, glucose substituted + 0.00180606 Anteisoheptadecanoyllipoteichoic acid (n=24), linked, glucose substituted + 0.00180606 Stearoyllipoteichoic acid (n=24), linked, N-acetyl-D-glucosamine + 0.00180606 Isoheptadecanoyllipoteichoic acid (n=24), linked, N-acetyl-D-glucosamine + 0.00180606 Anteisoheptadecanoyllipoteichoic acid (n=24), linked, N-acetyl-D-glucosamine + 0.00180606 Stearoyllipoteichoic acid (n=24), linked, D-alanine substituted + 0.00180606 Isoheptadecanoyllipoteichoic acid (n=24), linked, D-alanine substituted + 0.00180606 Anteisoheptadecanoyllipoteichoic acid (n=24), linked, D-alanine substituted + 0.00858713 Stearoylcardiolipin (B. subtilis) + 0.00858713 Isoheptadecanoylcardiolipin (B. subtilis) + 0.00858713 Anteisoheptadecanoylcardiolipin (B. subtilis) + Protein biosynthesis + DNA replication + RNA transcription -> 45.354 H2O + 41.257 ADP + 41.2491 Phosphate + 0.184896 PPi + 0.00793966 Dimethylbenzimidazole + 0.00793966 Cobinamide + Biomass + 0.00793966 apo-ACP + 0.00722423 Peptidoglycan polymer (n-1 subunits) in the cytosol. GramPositiveBiomass auto biomass, no gene assigned.
- Prenol-45n teichoic acid-glucose substituted + Peptidoglycan polymer (n-1 subunits) <-> H+ + Undecaprenylphosphate + glycerol teichoic acid (n=45), linked, glucose substituted in the cytosol. Teichoic acid (glucose substituted) export (EC 3.6.3.40), encoded by 1590_._221_._peg_._374 and 1590_._221_._peg_._375.
- Prenol-45n teichoic acid + Peptidoglycan polymer (n-1 subunits) <-> H+ + Undecaprenylphosphate + glycerol teichoic acid (n=45), linked, unsubstituted in the cytosol. Teichoic acid (unsubstituted) export (EC 3.6.3.40), encoded by 1590_._221_._peg_._374 and 1590_._221_._peg_._375.
- Prenol-45n teichoic acid-alanine substituted + Peptidoglycan polymer (n-1 subunits) <-> H+ + Undecaprenylphosphate + glycerol teichoic acid (n=45), linked, D-ala substituted in the cytosol. Teichoic acid (D-alanine substituted) export (EC 3.6.3.40), encoded by 1590_._221_._peg_._374 and 1590_._221_._peg_._375.
- Undecaprenyl-diphospho-N-acetylmuramoyl--N-acetylglucosamine-L-ala-D-glu-meso-2-6-diaminopimeloyl-D-ala-D-ala + Peptidoglycan polymer (n-1 subunits) <-> Bactoprenyl diphosphate + Peptidoglycan polymer (n subunits) in the cytosol. Peptidoglycan subunit synthesis, encoded by 1590_._221_._peg_._2194 or 1590_._221_._peg_._636.
- H2O + ala-L-Thr-L <-> L-Alanine + L-Threonine in the cytosol. methionyl aminopeptidase, encoded by 1590_._221_._peg_._291 or 1590_._221_._peg_._2503.
- H2O + Ala-Gln <-> L-Alanine + L-Glutamine in the cytosol. aminopeptidase (EC 3.4.13.18), encoded by 1590_._221_._peg_._291 or 1590_._221_._peg_._2503.
- H2O + ala-L-asp-L <-> L-Alanine + L-Aspartate in the cytosol. aminopeptidase (EC 3.4.13.18), encoded by 1590_._221_._peg_._291 or 1590_._221_._peg_._2503.
- H2O + Ala-His <-> L-Alanine + L-Histidine in the cytosol. aminopeptidase (EC 3.4.13.18), encoded by 1590_._221_._peg_._291 or 1590_._221_._peg_._2503.
- H2O + H+ + met-L-ala-L <-> L-Alanine + L-Methionine in the cytosol. methionyl aminopeptidase, encoded by 1590_._221_._peg_._291 or 1590_._221_._peg_._2503.
- H2O + Gly-Met <-> Glycine + L-Methionine in the cytosol. aminopeptidase (EC 3.4.13.18), encoded by 1590_._221_._peg_._291 or 1590_._221_._peg_._2503.
- H2O + Gly-Leu <-> Glycine + L-Leucine in the cytosol. Gly-Leu aminopeptidase (EC 3.4.11.2), encoded by 1590_._221_._peg_._291 or 1590_._221_._peg_._2503.
- H2O + Glycodeoxycholate <-> Glycine + Deoxycholate in the cytosol. Glycodeoxycholate amidohydrolase (EC 3.5.1.24), encoded by 1590_._221_._peg_._2410.
- H2O + gly-asn-L <-> Glycine + L-Asparagine in the cytosol. methionyl aminopeptidase, encoded by 1590_._221_._peg_._291 or 1590_._221_._peg_._2503.
- H2O + Taurodeoxycholate <-> Taurine + Deoxycholate in the cytosol. Taurodeoxycholate amidohydrolase (EC 3.5.1.24), encoded by 1590_._221_._peg_._2410.
- H2O + 2 NAD + L-Histidinol <-> 2 NADH + 3 H+ + L-Histidine in the cytosol. L-Histidinol:NAD+ oxidoreductase (EC 1.1.1.23), encoded by 1590_._221_._peg_._2660.
- ATP + L-Tyrosine + L-Cysteine + 1-deoxy-D-xylulose5-phosphate -> H2O + CO2 + PPi + AMP + L-Alanine + 2 H+ + 4-Methyl-5--2-phosphoethyl-thiazole + 4-Hydroxy-benzylalcohol in the cytosol. thiazole phosphate synthesis, encoded by 1590_._221_._peg_._1000.
- Succinate + H+ + Cystathionine <-> L-Cysteine + O-Succinyl-L-homoserine in the cytosol. O-Succinyl-L-homoserine succinate-lyase (adding cysteine) (EC 2.5.1.48), encoded by 1590_._221_._peg_._1037.
- H2O + O-Acylcarnitine <-> Carboxylic acid + H+ + Carnitine in the cytosol. O-Acylcarnitine acylhydrolase (EC 3.1.1.28), encoded by 1590_._221_._peg_._969.
- H2O + Amide <-> NH3 + Carboxylic acid in the cytosol. rxn07056 (EC 3.5.1.1, 3.5.1.12, 3.5.1.19), encoded by 1590_._221_._peg_._135 or 1590_._221_._peg_._2648 or 1590_._221_._peg_._3111 or 1590_._221_._peg_._861.
- 24 UDP-glucose + Palmitoyllipoteichoic acid (n=24), linked, unsubstituted <-> 24 UDP + Palmitoyllipoteichoic acid (n=24), linked, glucose substituted in the cytosol. palmitoyl-lipoteichoic acid synthesis (n=24), linked, glucose substituted (EC 2.4.1.52), encoded by 1590_._221_._peg_._1629 or 1590_._221_._peg_._1630 or 1590_._221_._peg_._1631 or 1590_._221_._peg_._1664.
- CoA + Myristoyl-ACP <-> Myristoyl-CoA + ACP in the cytosol. [Acyl-carrier-protein] acetyltransferase, encoded by 1590_._221_._peg_._2121.
- CoA + H+ + Octodecanoyl-ACP <-> strcoa + ACP in the cytosol. stearyl-ACP:[acyl-carrier-protein] transferase (EC 2.3.1.3), encoded by 1590_._221_._peg_._2121.
- CoA + 2 H+ + 13-methyl-tetra-decanoyl-ACP <-> fa3coa + ACP in the cytosol. 13-methyl-tetra-decanoyl-ACP:[acyl-carrier-protein] transferase (EC 2.3.1.0), encoded by 1590_._221_._peg_._2121.
- 2-Methylbutyryl-CoA + ACP <-> CoA + H+ + 2-methylbutyryl-ACP in the cytosol. 2-methylbutanoyl-CoA:[acyl-carrier-protein] transferase (EC 2.3.1.0), encoded by 1590_._221_._peg_._2121.
- Malonyl-acyl-carrierprotein- + 2-methylbutyryl-ACP -> CO2 + ACP + 4-methyl-3-oxo-hexanoyl-ACP in the cytosol. 4-methyl-3-oxo-hexanoyl-ACP:malonyl-[acyl-carrier-protein] C-acyltransferase (decarboxylating) (EC 2.3.1.0), encoded by (1590_._221_._peg_._2119 or 1590_._221_._peg_._2824) and 1590_._221_._peg_._2123.
- Isobutyryl-CoA + ACP <-> CoA + H+ + isobutyryl-ACP in the cytosol. 2-methylpropionyl-CoA:[acyl-carrier-protein] transferase (EC 2.3.1.0), encoded by 1590_._221_._peg_._2121.
- Malonyl-acyl-carrierprotein- + isobutyryl-ACP -> CO2 + ACP + 4-methyl-3-oxo-pentanoyl-ACP in the cytosol. 2-methylpropionyl-ACP:malonyl-[acyl-carrier-protein] C-acyltransferase (decarboxylating) (EC 2.3.1.0), encoded by (1590_._221_._peg_._2119 or 1590_._221_._peg_._2824) and 1590_._221_._peg_._2123.
- CoA + 2 H+ + 14-methyl-hexa-decanoyl-ACP <-> fa12coa + ACP in the cytosol. 14-methyl-hexa-decanoyl-ACP:[acyl-carrier-protein] transferase (EC 2.3.1.0), encoded by 1590_._221_._peg_._2121.
- Glycerol-3-phosphate + fa12coa -> CoA + 1-anteisoheptadecanoyl-sn-glycerol 3-phosphate in the cytosol. anteisoheptadecanoyl-glycerol-3-phosphate O-acyltransferase (EC 2.3.1.15), no gene assigned.
- fa12coa + 1-anteisoheptadecanoyl-sn-glycerol 3-phosphate -> CoA + H+ + 1,2-dianteisoheptadecanoyl-sn-glycerol 3-phosphate in the cytosol. anteisoheptadecanoyl-1-acylglycerol-3-phosphate O-acyltransferase (EC 2.3.1.51), no gene assigned.
- CTP + 1,2-dianteisoheptadecanoyl-sn-glycerol 3-phosphate <-> PPi + H+ + CDP-1,2-dianteisoheptadecanoylglycerol in the cytosol. anteisoheptadecanoyl-phosphatidate cytidylyltransferase (EC 2.7.7.41), encoded by 1590_._221_._peg_._1102.
- Glycerol-3-phosphate + CDP-1,2-dianteisoheptadecanoylglycerol <-> CMP + Dianteisoheptadecanoylphosphatidylglycerophosphate in the cytosol. anteisoheptadecanoyl-CDPdiacylglycerol:sn-glycerol-3-phosphate 3-phosphatidyltransferase (EC 2.7.8.5), encoded by 1590_._221_._peg_._2812.
- H2O + Dianteisoheptadecanoylphosphatidylglycerophosphate -> Phosphate + H+ + Dianteisoheptadecanoylphosphatidylglycerol in the cytosol. anteisoheptadecanoyl-Phosphatidylglycerophosphate phosphohydrolase (EC 3.1.3.27), no gene assigned.
- 2 Dianteisoheptadecanoylphosphatidylglycerol -> Glycerol + Anteisoheptadecanoylcardiolipin (B. subtilis) in the cytosol. anteisoheptadecanoyl-cardiolipin synthase, no gene assigned.
- H2O + Glycerophosphoglycerol <-> H+ + Glycerol-3-phosphate + Glycerol in the cytosol. Glycerophosphodiester phosphodiesterase (Glycerophosphoglycerol) (EC 3.1.4.46), encoded by 1590_._221_._peg_._1615 or 1590_._221_._peg_._2519 or 1590_._221_._peg_._2639.
- Glycerol-3-phosphate + CDP-1,2-diisopentadecanoylglycerol <-> CMP + Diisopentadecanoylphosphatidylglycerophosphate in the cytosol. isopentadecanoyl-CDPdiacylglycerol:sn-glycerol-3-phosphate 3-phosphatidyltransferase (EC 2.7.8.5), encoded by 1590_._221_._peg_._2812.
- Glycerol-3-phosphate + CDP-1,2-dianteisopentadecanoylglycerol <-> CMP + Dianteisopentadecanoylphosphatidylglycerophosphate in the cytosol. anteisopentadecanoyl-CDPdiacylglycerol:sn-glycerol-3-phosphate 3-phosphatidyltransferase (EC 2.7.8.5), encoded by 1590_._221_._peg_._2812.
- Glycerol-3-phosphate + CDP-1,2-dihexadecanoylglycerol <-> CMP + Phosphatidylglycerophosphate dihexadecanoyl in the cytosol. Phosphatidylglycerol synthase (n-C16:0) (EC 2.7.8.5), encoded by 1590_._221_._peg_._2812.
- Glycerol-3-phosphate + CDP-1,2-dioctadec-11-enoylglycerol <-> CMP + Phosphatidylglycerophosphate dioctadec-11-enoyl in the cytosol. Phosphatidylglycerol synthase (n-C18:1) (EC 2.7.8.5), encoded by 1590_._221_._peg_._2812.
- Glycerol-3-phosphate + CDP-1,2-diisohexadecanoylglycerol <-> CMP + Diisohexadecanoylphosphatidylglycerophosphate in the cytosol. isohexadecanoyl-CDPdiacylglycerol:sn-glycerol-3-phosphate 3-phosphatidyltransferase (EC 2.7.8.5), encoded by 1590_._221_._peg_._2812.
- Glycerol-3-phosphate + CDP-1,2-dioctadecanoylglycerol <-> CMP + Phosphatidylglycerophosphate dioctadecanoyl in the cytosol. Phosphatidylglycerol synthase (n-C18:0) (EC 2.7.8.5), encoded by 1590_._221_._peg_._2812.
- Glycerol-3-phosphate + CDP-1,2-ditetradec-7-enoylglycerol <-> CMP + Phosphatidylglycerophosphate ditetradec-7-enoyl in the cytosol. Phosphatidylglycerol synthase (n-C14:1) (EC 2.7.8.5), encoded by 1590_._221_._peg_._2812.
- Glycerol-3-phosphate + CDP-1,2-ditetradecanoylglycerol <-> CMP + Phosphatidylglycerophosphate ditetradecanoyl in the cytosol. Phosphatidylglycerol synthase (n-C14:0) (EC 2.7.8.5), encoded by 1590_._221_._peg_._2812.
- Glycerol-3-phosphate + CDP-1,2-diisoheptadecanoylglycerol <-> CMP + Diisoheptadecanoylphosphatidylglycerophosphate in the cytosol. isoheptadecanoyl-CDPdiacylglycerol:sn-glycerol-3-phosphate 3-phosphatidyltransferase (EC 2.7.8.5), encoded by 1590_._221_._peg_._2812.
- H2O + Diisoheptadecanoylphosphatidylglycerophosphate -> Phosphate + H+ + Diisoheptadecanoylphosphatidylglycerol in the cytosol. isoheptadecanoyl-Phosphatidylglycerophosphate phosphohydrolase (EC 3.1.3.27), no gene assigned.
- 2 Diisoheptadecanoylphosphatidylglycerol -> Glycerol + Isoheptadecanoylcardiolipin (B. subtilis) in the cytosol. isoheptadecanoyl-cardiolipin synthase, no gene assigned.
- Glycerol-3-phosphate + CDP-1,2-diisotetradecanoylglycerol <-> CMP + Diisotetradecanoylphosphatidylglycerophosphate in the cytosol. isotetradecanoyl-CDPdiacylglycerol:sn-glycerol-3-phosphate 3-phosphatidyltransferase (EC 2.7.8.5), encoded by 1590_._221_._peg_._2812.
- Glycerol-3-phosphate + CDP-1,2-didodecanoylglycerol <-> CMP + Phosphatidylglycerophosphate didodecanoyl in the cytosol. Phosphatidylglycerol synthase (n-C12:0) (EC 2.7.8.5), encoded by 1590_._221_._peg_._2812.
- Glycerol-3-phosphate + CDP-1,2-dihexadec-9-enoylglycerol <-> CMP + Phosphatidylglycerophosphate dihexadec-9-enoyl in the cytosol. Phosphatidylglycerol synthase (n-C16:1) (EC 2.7.8.5), encoded by 1590_._221_._peg_._2812.
- 2 H+ + Glycerol-3-phosphate + ocdca -> H2O + 2-octadecanoyl-sn-glycerol 3-phosphate in the cytosol. Lysophospholipase L2 (2-acylglycerophosphotidate, n-C18:0) (EC 3.1.1.5), no gene assigned.
- H+ + ocdca + 2-octadecanoyl-sn-glycerol 3-phosphate -> H2O + 1,2-dioctadecanoyl-sn-glycerol 3-phosphate in the cytosol. Phospholipase A1 (phosphatidate, n-C18:0) (periplasm) (EC 3.1.1.32), no gene assigned.
- CTP + 1,2-dioctadecanoyl-sn-glycerol 3-phosphate <-> PPi + H+ + CDP-1,2-dioctadecanoylglycerol in the cytosol. CDP-diacylglycerol synthetase (n-C18:0) (EC 2.7.7.41), encoded by 1590_._221_._peg_._1102.
- L-Serine + CDP-1,2-dioctadecanoylglycerol -> CMP + 2 H+ + phosphatidylserine dioctadecanoyl in the cytosol. Phosphatidylserine syntase (n-C18:0) (EC 2.7.8.8), no gene assigned.
- 2 H+ + phosphatidylserine dioctadecanoyl -> CO2 + phosphatidylethanolamine dioctadecanoyl in the cytosol. Phosphatidylserine decarboxylase (n-C18:0) (EC 4.1.1.65), no gene assigned.
- ADP + 1,2-dioctadecanoyl-sn-glycerol 3-phosphate -> ATP + 1,2-Diacyl-sn-glycerol dioctadecanoyl in the cytosol. diacylglycerol kinase (n-C18:0) (EC 2.7.1.107), no gene assigned.
- UDP-glucose + 1,2-Diacyl-sn-glycerol dioctadecanoyl -> UDP + Monoglucosyl-1,2 distearoylglycerol in the cytosol. stearoyl-UDP-glucosyltransferase (monoglucosyl), no gene assigned.
- UDP-glucose + Monoglucosyl-1,2 distearoylglycerol -> UDP + Diglucosyl-1,2 distearoylglycerol in the cytosol. stearoyl-UDP-glucosyltransferase (diglucosyl), no gene assigned.
- 24 CDPglycerol + Diglucosyl-1,2 distearoylglycerol -> 24 CMP + 24 H+ + Stearoyllipoteichoic acid (n=24), linked, unsubstituted in the cytosol. stearoyl-lipoteichoic acid synthesis (n=24), linked, unsubstituted (EC 2.7.8.12), no gene assigned.
- 24 UDP-glucose + Stearoyllipoteichoic acid (n=24), linked, unsubstituted <-> 24 UDP + Stearoyllipoteichoic acid (n=24), linked, glucose substituted in the cytosol. stearoyl-lipoteichoic acid synthesis (n=24), linked, glucose substituted (EC 2.4.1.52), encoded by 1590_._221_._peg_._1629 or 1590_._221_._peg_._1630 or 1590_._221_._peg_._1631 or 1590_._221_._peg_._1664.
- 24 ATP + 24 D-Alanine + Stearoyllipoteichoic acid (n=24), linked, unsubstituted -> 24 PPi + 24 AMP + 48 H+ + Stearoyllipoteichoic acid (n=24), linked, D-alanine substituted in the cytosol. stearoyl-lipoteichoic acid synthesis (n=24), unlinked, D-alanine substituted, encoded by 1590_._221_._peg_._1072.
- 24 UDP-N-acetylglucosamine + Stearoyllipoteichoic acid (n=24), linked, unsubstituted -> 24 UDP + Stearoyllipoteichoic acid (n=24), linked, N-acetyl-D-glucosamine in the cytosol. stearoyl-lipoteichoic acid synthesis (n=24), linked, N-acetylglucosamine substituted (EC 2.7.8.-), no gene assigned.
- Glycerol-3-phosphate + fa11coa -> CoA + 1-isoheptadecanoyl-sn-glycerol 3-phosphate in the cytosol. isoheptadecanoyl-glycerol-3-phosphate O-acyltransferase (EC 2.3.1.15), no gene assigned.
- fa11coa + 1-isoheptadecanoyl-sn-glycerol 3-phosphate -> CoA + H+ + 1,2-diisoheptadecanoyl-sn-glycerol 3-phosphate in the cytosol. isoheptadecanoyl-1-acylglycerol-3-phosphate O-acyltransferase (EC 2.3.1.51), no gene assigned.
- CTP + 1,2-diisoheptadecanoyl-sn-glycerol 3-phosphate <-> PPi + H+ + CDP-1,2-diisoheptadecanoylglycerol in the cytosol. isoheptadecanoyl-phosphatidate cytidylyltransferase (EC 2.7.7.41), encoded by 1590_._221_._peg_._1102.
- L-Serine + CDP-1,2-diisoheptadecanoylglycerol -> CMP + 2 H+ + Diisoheptadecanoylphosphatidylserine in the cytosol. isoheptadecanoyl-CDPdiacylglycerol-serine O-phosphatidyltransferase (EC 2.7.8.8), no gene assigned.
- 2 H+ + Diisoheptadecanoylphosphatidylserine -> CO2 + Diisoheptadecanoylphosphatidylethanolamine in the cytosol. isoheptadecanoyl-phosphatidylserine decarboxylase (EC 4.1.1.65), no gene assigned.
- ADP + 1,2-diisoheptadecanoyl-sn-glycerol 3-phosphate -> ATP + 1,2-Diisoheptadecanoyl-sn-glycerol in the cytosol. isoheptadecanoyl-Diacylglycerol kinase (EC 2.7.1.107), no gene assigned.
- UDP-glucose + 1,2-Diisoheptadecanoyl-sn-glycerol -> UDP + Monoglucosyl-1,2 diisoheptadecanoylglycerol in the cytosol. isoheptadecanoyl-UDP-glucosyltransferase (monoglucosyl), no gene assigned.
- UDP-glucose + Monoglucosyl-1,2 diisoheptadecanoylglycerol -> UDP + Diglucosyl-1,2 diisoheptadecanoylglycerol in the cytosol. isoheptadecanoyl-UDP-glucosyltransferase (diglucosyl), no gene assigned.
- 24 CDPglycerol + Diglucosyl-1,2 diisoheptadecanoylglycerol -> 24 CMP + 24 H+ + Isoheptadecanoyllipoteichoic acid (n=24), linked, unsubstituted in the cytosol. isoheptadecanoyl-lipoteichoic acid synthesis (n=24), linked, unsubstituted (EC 2.7.8.12), no gene assigned.
- 24 UDP-glucose + Isoheptadecanoyllipoteichoic acid (n=24), linked, unsubstituted <-> 24 UDP + Isoheptadecanoyllipoteichoic acid (n=24), linked, glucose substituted in the cytosol. isoheptadecanoyl-lipoteichoic acid synthesis (n=24), linked, glucose substituted (EC 2.4.1.52), encoded by 1590_._221_._peg_._1629 or 1590_._221_._peg_._1630 or 1590_._221_._peg_._1631 or 1590_._221_._peg_._1664.
- 24 ATP + 24 D-Alanine + Isoheptadecanoyllipoteichoic acid (n=24), linked, unsubstituted -> 24 PPi + 24 AMP + 48 H+ + Isoheptadecanoyllipoteichoic acid (n=24), linked, D-alanine substituted in the cytosol. isoheptadecanoyl-lipoteichoic acid synthesis (n=24), unlinked, D-alanine substituted, encoded by 1590_._221_._peg_._1072.
- 24 UDP-N-acetylglucosamine + Isoheptadecanoyllipoteichoic acid (n=24), linked, unsubstituted -> 24 UDP + Isoheptadecanoyllipoteichoic acid (n=24), linked, N-acetyl-D-glucosamine in the cytosol. isoheptadecanoyl-lipoteichoic acid synthesis (n=24), linked, N-acetylglucosamine substituted (EC 2.7.8.-), no gene assigned.
- L-Serine + CDP-1,2-dianteisoheptadecanoylglycerol -> CMP + 2 H+ + Dianteisoheptadecanoylphosphatidylserine in the cytosol. anteisoheptadecanoyl-CDPdiacylglycerol-serine O-phosphatidyltransferase (EC 2.7.8.8), no gene assigned.
- 2 H+ + Dianteisoheptadecanoylphosphatidylserine -> CO2 + Dianteisoheptadecanoylphosphatidylethanolamine in the cytosol. anteisoheptadecanoyl-phosphatidylserine decarboxylase (EC 4.1.1.65), no gene assigned.
- ADP + 1,2-dianteisoheptadecanoyl-sn-glycerol 3-phosphate -> ATP + 1,2-Dianteisoheptadecanoyl-sn-glycerol in the cytosol. anteisoheptadecanoyl-Diacylglycerol kinase (EC 2.7.1.107), no gene assigned.
- UDP-glucose + 1,2-Dianteisoheptadecanoyl-sn-glycerol -> UDP + Monoglucosyl-1,2 dianteisoheptadecanoylglycerol in the cytosol. anteisoheptadecanoyl-UDP-glucosyltransferase (monoglucosyl), no gene assigned.
- UDP-glucose + Monoglucosyl-1,2 dianteisoheptadecanoylglycerol -> UDP + Diglucosyl-1,2 dianteisoheptadecanoylglycerol in the cytosol. anteisoheptadecanoyl-UDP-glucosyltransferase (diglucosyl), no gene assigned.
- 24 CDPglycerol + Diglucosyl-1,2 dianteisoheptadecanoylglycerol -> 24 CMP + 24 H+ + Anteisoheptadecanoyllipoteichoic acid (n=24), linked, unsubstituted in the cytosol. anteisoheptadecanoyl-lipoteichoic acid synthesis (n=24), linked, unsubstituted (EC 2.7.8.12), no gene assigned.
- 24 UDP-glucose + Anteisoheptadecanoyllipoteichoic acid (n=24), linked, unsubstituted <-> 24 UDP + Anteisoheptadecanoyllipoteichoic acid (n=24), linked, glucose substituted in the cytosol. anteisoheptadecanoyl-lipoteichoic acid synthesis (n=24), linked, glucose substituted (EC 2.4.1.52), encoded by 1590_._221_._peg_._1629 or 1590_._221_._peg_._1630 or 1590_._221_._peg_._1631 or 1590_._221_._peg_._1664.
- 24 ATP + 24 D-Alanine + Anteisoheptadecanoyllipoteichoic acid (n=24), linked, unsubstituted -> 24 PPi + 24 AMP + 48 H+ + Anteisoheptadecanoyllipoteichoic acid (n=24), linked, D-alanine substituted in the cytosol. anteisoheptadecanoyl-lipoteichoic acid synthesis (n=24), unlinked, D-alanine substituted, encoded by 1590_._221_._peg_._1072.
- 24 UDP-N-acetylglucosamine + Anteisoheptadecanoyllipoteichoic acid (n=24), linked, unsubstituted -> 24 UDP + Anteisoheptadecanoyllipoteichoic acid (n=24), linked, N-acetyl-D-glucosamine in the cytosol. anteisoheptadecanoyl-lipoteichoic acid synthesis (n=24), linked, N-acetylglucosamine substituted (EC 2.7.8.-), no gene assigned.
- CoA + 2 H+ + 12-methyl-tetra-decanoyl-ACP <-> fa4coa + ACP in the cytosol. 12-methyl-tetra-decanoyl-ACP:[acyl-carrier-protein] transferase (EC 2.3.1.0), encoded by 1590_._221_._peg_._2121.
- CoA + 2 H+ + 12-methyl-tridecanoyl-ACP <-> fa1coa + ACP in the cytosol. 12-methyl-tridecanoyl-ACP:[acyl-carrier-protein] transferase (EC 2.3.1.0), encoded by 1590_._221_._peg_._2121.
- CoA + 2 H+ + 15-methyl-hexa-decanoyl-ACP <-> fa11coa + ACP in the cytosol. 15-methyl-hexa-decanoyl-ACP:[acyl-carrier-protein] transferase (EC 2.3.1.0), encoded by 1590_._221_._peg_._2121.
- CoA + 2 H+ + 14-methyl-pentadecanoyl-ACP <-> fa6coa + ACP in the cytosol. 14-methyl-pentadecanoyl-ACP:[acyl-carrier-protein] transferase (EC 2.3.1.0), encoded by 1590_._221_._peg_._2121.
- Isovaleryl-CoA + ACP <-> CoA + H+ + isovaleryl-ACP in the cytosol. 3-methylbutanoyl-CoA:[acyl-carrier-protein] transferase (EC 2.3.1.0), encoded by 1590_._221_._peg_._2121.
- Malonyl-acyl-carrierprotein- + isovaleryl-ACP -> CO2 + ACP + 5-methyl-3-oxo-hexanoyl-ACP in the cytosol. 3-methylbutanoyl-ACP:malonyl-[acyl-carrier-protein] C-acyltransferase (decarboxylating) (EC 2.3.1.0), encoded by (1590_._221_._peg_._2119 or 1590_._221_._peg_._2824) and 1590_._221_._peg_._2123.
- NADPH + H+ + 5-methyl-3-oxo-hexanoyl-ACP -> NADP + 5-methyl-3-hydroxy-hexanoyl-ACP in the cytosol. 5-methyl-3-oxo-hexanoyl-ACP:NADP+ oxidoreductase (EC 1.1.1.0), no gene assigned.
- 5-methyl-3-hydroxy-hexanoyl-ACP -> H2O + 5-methyl-trans-hex-2-enoyl-ACP in the cytosol. 5-methyl-3-hydroxy-hexanoyl-ACP hydro-lyase (EC 4.2.1.0), no gene assigned.
- NADH + H+ + 5-methyl-trans-hex-2-enoyl-ACP -> NAD + 5-methyl-hexanoyl-ACP in the cytosol. 5-methyl-trans-hex-2-enoyl-ACP:NAD+ oxidoreductase (A-specific) (EC 1.3.1.0), encoded by 1590_._221_._peg_._2129.
- Malonyl-acyl-carrierprotein- + 5-methyl-hexanoyl-ACP -> CO2 + ACP + 7-methyl-3-oxo-octanoyl-ACP in the cytosol. 5-methyl-hexanoyl-ACP:malonyl-[acyl-carrier-protein] C-acyltransferase (decarboxylating) (EC 2.3.1.0), encoded by (1590_._221_._peg_._2119 or 1590_._221_._peg_._2824) and 1590_._221_._peg_._2123.
- NADPH + H+ + 7-methyl-3-oxo-octanoyl-ACP -> NADP + 7-methyl-3-hydroxy-octanoyl-ACP in the cytosol. 7-methyl-3-oxo-octanoyl-ACP:NADP+ oxidoreductase (EC 1.1.1.0), no gene assigned.
- 7-methyl-3-hydroxy-octanoyl-ACP -> H2O + 7-methyl-trans-oct-2-enoyl-ACP in the cytosol. 7-methyl-3-hydroxy-octanoyl-ACP hydro-lyase (EC 4.2.1.0), no gene assigned.
- NADH + H+ + 7-methyl-trans-oct-2-enoyl-ACP -> NAD + 7-methyl-octanoyl-ACP in the cytosol. 7-methyl-trans-oct-2-enoyl-ACP:NAD+ oxidoreductase (A-specific) (EC 1.3.1.0), encoded by 1590_._221_._peg_._2129.
- Malonyl-acyl-carrierprotein- + 7-methyl-octanoyl-ACP -> CO2 + ACP + 9-methyl-3-oxo-decanoyl-ACP in the cytosol. 7-methyl-octanoyl-ACP:malonyl-[acyl-carrier-protein] C-acyltransferase (decarboxylating) (EC 2.3.1.0), encoded by (1590_._221_._peg_._2119 or 1590_._221_._peg_._2824) and 1590_._221_._peg_._2123.
- NADPH + H+ + 9-methyl-3-oxo-decanoyl-ACP -> NADP + 9-methyl-3-hydroxy-decanoyl-ACP in the cytosol. 9-methyl-3-oxo-decanoyl-ACP:NADP+ oxidoreductase (EC 1.1.1.0), no gene assigned.
- 9-methyl-3-hydroxy-decanoyl-ACP -> H2O + 9-methyl-trans-dec-2-enoyl-ACP in the cytosol. 9-methyl-3-hydroxy-decanoyl-ACP hydro-lyase (EC 4.2.1.0), no gene assigned.
- NADH + H+ + 9-methyl-trans-dec-2-enoyl-ACP -> NAD + 9-methyl-decanoyl-ACP in the cytosol. 9-methyl-trans-dec-2-enoyl-ACP:NAD+ oxidoreductase (A-specific) (EC 1.3.1.0), encoded by 1590_._221_._peg_._2129.
- Malonyl-acyl-carrierprotein- + 9-methyl-decanoyl-ACP -> CO2 + ACP + 11-methyl-3-oxo-dodecanoyl-ACP in the cytosol. 9-methyl-decanoyl-ACP:malonyl-[acyl-carrier-protein] C-acyltransferase (decarboxylating) (EC 2.3.1.0), encoded by (1590_._221_._peg_._2119 or 1590_._221_._peg_._2824) and 1590_._221_._peg_._2123.
- NADPH + H+ + 11-methyl-3-oxo-dodecanoyl-ACP -> NADP + 11-methyl-3-hydroxy-dodecanoyl-ACP in the cytosol. 11-methyl-3-oxo-dodecanoyl-ACP:NADP+ oxidoreductase (EC 1.1.1.0), no gene assigned.
- 11-methyl-3-hydroxy-dodecanoyl-ACP -> H2O + 11-methyl-trans-dodec-2-enoyl-ACP in the cytosol. 11-methyl-3-hydroxy-dodecanoyl-ACP hydro-lyase (EC 4.2.1.0), no gene assigned.
- NADH + H+ + 11-methyl-trans-dodec-2-enoyl-ACP -> NAD + 11-methyl-dodecanoyl-ACP in the cytosol. 11-methyl-trans-dodec-2-enoyl-ACP:NAD+ oxidoreductase (A-specific) (EC 1.3.1.0), encoded by 1590_._221_._peg_._2129.
- Malonyl-acyl-carrierprotein- + 11-methyl-dodecanoyl-ACP -> CO2 + ACP + 13-methyl-3-oxo-tetra-decanoyl-ACP in the cytosol. 11-methyl-dodecanoyl-ACP:malonyl-[acyl-carrier-protein] C-acyltransferase (decarboxylating) (EC 2.3.1.0), encoded by (1590_._221_._peg_._2119 or 1590_._221_._peg_._2824) and 1590_._221_._peg_._2123.
- NADPH + H+ + 13-methyl-3-oxo-tetra-decanoyl-ACP -> NADP + 13-methyl-3-hydroxy-tetra-decanoyl-ACP in the cytosol. 13-methyl-3-oxo-tetra-decanoyl-ACP:NADP+ oxidoreductase (EC 1.1.1.0), no gene assigned.
- 13-methyl-3-hydroxy-tetra-decanoyl-ACP -> H2O + 13-methyl-trans-tetra-dec-2-enoyl-ACP in the cytosol. 13-methyl-3-hydroxy-tetra-decanoyl-ACP hydro-lyase (EC 4.2.1.0), no gene assigned.
- NADH + H+ + 13-methyl-trans-tetra-dec-2-enoyl-ACP -> NAD + 13-methyl-tetra-decanoyl-ACP in the cytosol. 13-methyl-trans-tetra-dec-2-enoyl-ACP:NAD+ oxidoreductase (A-specific) (EC 1.3.1.0), encoded by 1590_._221_._peg_._2129.
- Malonyl-acyl-carrierprotein- + 13-methyl-tetra-decanoyl-ACP -> CO2 + ACP + 15-methyl-3-oxo-hexa-decanoyl-ACP in the cytosol. 13-methyl-tetra-decanoyl-ACP:malonyl-[acyl-carrier-protein] C-acyltransferase (decarboxylating) (EC 2.3.1.0), encoded by (1590_._221_._peg_._2119 or 1590_._221_._peg_._2824) and 1590_._221_._peg_._2123.
- NADPH + H+ + 15-methyl-3-oxo-hexa-decanoyl-ACP -> NADP + 15-methyl-3-hydroxy-hexa-decanoyl-ACP in the cytosol. 15-methyl-3-oxo-hexa-decanoyl-ACP:NADP+ oxidoreductase (EC 1.1.1.0), no gene assigned.
- 15-methyl-3-hydroxy-hexa-decanoyl-ACP -> H2O + 15-methyl-trans-hexa-dec-2-enoyl-ACP in the cytosol. 15-methyl-3-hydroxy-hexa-decanoyl-ACP hydro-lyase (EC 4.2.1.0), no gene assigned.
- NADH + H+ + 15-methyl-trans-hexa-dec-2-enoyl-ACP -> NAD + 15-methyl-hexa-decanoyl-ACP in the cytosol. 15-methyl-trans-hexa-dec-2-enoyl-ACP:NAD+ oxidoreductase (A-specific) (EC 1.3.1.0), encoded by 1590_._221_._peg_._2129.
- NADPH + H+ + 4-methyl-3-oxo-hexanoyl-ACP -> NADP + 4-methyl-3-hydroxy-hexanoyl-ACP in the cytosol. 4-methyl-3-oxo-hexanoyl-ACP:NADP+ oxidoreductase (EC 1.1.1.0), no gene assigned.
- 4-methyl-3-hydroxy-hexanoyl-ACP -> H2O + 4-methyl-trans-hex-2-enoyl-ACP in the cytosol. 4-methyl-3-hydroxy-hexanoyl-ACP hydro-lyase (EC 4.2.1.0), no gene assigned.
- NADH + H+ + 4-methyl-trans-hex-2-enoyl-ACP -> NAD + 4-methyl-hexanoyl-ACP in the cytosol. 4-methyl-trans-hex-2-enoyl-ACP:NAD+ oxidoreductase (A-specific) (EC 1.3.1.0), encoded by 1590_._221_._peg_._2129.
- Malonyl-acyl-carrierprotein- + 4-methyl-hexanoyl-ACP -> CO2 + ACP + 6-methyl-3-oxo-octanoyl-ACP in the cytosol. 4-methyl-hexanoyl-ACP:malonyl-[acyl-carrier-protein] C-acyltransferase (decarboxylating) (EC 2.3.1.0), encoded by (1590_._221_._peg_._2119 or 1590_._221_._peg_._2824) and 1590_._221_._peg_._2123.
- NADPH + H+ + 6-methyl-3-oxo-octanoyl-ACP -> NADP + 6-methyl-3-hydroxy-octanoyl-ACP in the cytosol. 6-methyl-3-oxo-octanoyl-ACP:NADP+ oxidoreductase (EC 1.1.1.0), no gene assigned.
- 6-methyl-3-hydroxy-octanoyl-ACP -> H2O + 6-methyl-trans-oct-2-enoyl-ACP in the cytosol. 6-methyl-3-hydroxy-octanoyl-ACP hydro-lyase (EC 4.2.1.0), no gene assigned.
- NADH + H+ + 6-methyl-trans-oct-2-enoyl-ACP -> NAD + 6-methyl-octanoyl-ACP in the cytosol. 6-methyl-trans-oct-2-enoyl-ACP:NAD+ oxidoreductase (A-specific) (EC 1.3.1.0), encoded by 1590_._221_._peg_._2129.
- Malonyl-acyl-carrierprotein- + 6-methyl-octanoyl-ACP -> CO2 + ACP + 8-methyl-3-oxo-decanoyl-ACP in the cytosol. 6-methyl-octanoyl-ACP:malonyl-[acyl-carrier-protein] C-acyltransferase (decarboxylating) (EC 2.3.1.0), encoded by (1590_._221_._peg_._2119 or 1590_._221_._peg_._2824) and 1590_._221_._peg_._2123.
- NADPH + H+ + 8-methyl-3-oxo-decanoyl-ACP -> NADP + 8-methyl-3-hydroxy-decanoyl-ACP in the cytosol. 8-methyl-3-oxo-decanoyl-ACP:NADP+ oxidoreductase (EC 1.1.1.0), no gene assigned.
- 8-methyl-3-hydroxy-decanoyl-ACP -> H2O + 8-methyl-trans-dec-2-enoyl-ACP in the cytosol. 8-methyl-3-hydroxy-decanoyl-ACP hydro-lyase (EC 4.2.1.0), no gene assigned.
- NADH + H+ + 8-methyl-trans-dec-2-enoyl-ACP -> NAD + 8-methyl-decanoyl-ACP in the cytosol. 8-methyl-trans-dec-2-enoyl-ACP:NAD+ oxidoreductase (A-specific) (EC 1.3.1.0), encoded by 1590_._221_._peg_._2129.
- Malonyl-acyl-carrierprotein- + 8-methyl-decanoyl-ACP -> CO2 + ACP + 10-methyl-3-oxo-dodecanoyl-ACP in the cytosol. 8-methyl-decanoyl-ACP:malonyl-[acyl-carrier-protein] C-acyltransferase (decarboxylating) (EC 2.3.1.0), encoded by (1590_._221_._peg_._2119 or 1590_._221_._peg_._2824) and 1590_._221_._peg_._2123.
- NADPH + H+ + 10-methyl-3-oxo-dodecanoyl-ACP -> NADP + 10-methyl-3-hydroxy-dodecanoyl-ACP in the cytosol. 10-methyl-3-oxo-dodecanoyl-ACP:NADP+ oxidoreductase (EC 1.1.1.0), no gene assigned.
- 10-methyl-3-hydroxy-dodecanoyl-ACP -> H2O + 10-methyl-trans-dodec-2-enoyl-ACP in the cytosol. 10-methyl-3-hydroxy-dodecanoyl-ACP hydro-lyase (EC 4.2.1.0), no gene assigned.
- NADH + H+ + 10-methyl-trans-dodec-2-enoyl-ACP -> NAD + 10-methyl-dodecanoyl-ACP in the cytosol. 10-methyl-trans-dodec-2-enoyl-ACP:NAD+ oxidoreductase (A-specific) (EC 1.3.1.0), encoded by 1590_._221_._peg_._2129.
- Malonyl-acyl-carrierprotein- + 10-methyl-dodecanoyl-ACP -> CO2 + ACP + 12-methyl-3-oxo-tetra-decanoyl-ACP in the cytosol. 10-methyl-dodecanoyl-ACP:malonyl-[acyl-carrier-protein] C-acyltransferase (decarboxylating) (EC 2.3.1.0), encoded by (1590_._221_._peg_._2119 or 1590_._221_._peg_._2824) and 1590_._221_._peg_._2123.